Sulfur cycle - Pseudooceanicola algae
KEGG pathway palw01320
Organism: Pseudooceanicola algae (Prokaryotes > Bacteria > Alphaproteobacteria > Pseudooceanicola)
Projected from a reference pathway through KEGG orthologs, so not all of it need apply to this organism.
Class: Pathway map

[Reactions]
- Sulfate => Adenylyl sulfate. ATP + Sulfate <=> Diphosphate + Adenylyl sulfate (R00529, EC 2.7.7.4). Catalysed by sulfate adenylyltransferase: sat (PSAL_034030).
- 3'-Phosphoadenylyl sulfate => Sulfite. Thioredoxin + 3'-Phosphoadenylyl sulfate <=> Thioredoxin disulfide + Sulfite + Adenosine 3',5'-bisphosphate (R02021, EC 1.8.4.8). Catalysed by phosphoadenosine phosphosulfate reductase: cysH (PSAL_005450).
- Sulfite => Hydrogen sulfide. Hydrogen sulfide + 3 NADP+ + 3 H2O <=> Sulfite + 3 NADPH + 3 H+ (R00858, EC 1.8.1.2). Catalysed by sulfite reductase (NADPH) hemoprotein beta-component: sir (PSAL_005460).
- Hydrogen sulfide => L-Cysteine. O-Acetyl-L-serine + Hydrogen sulfide <=> L-Cysteine + Acetate (R00897, EC 2.5.1.47). Catalysed by cysteine synthase: cysK (PSAL_009270).

[Modules complete in this genome]
- Cysteine biosynthesis, serine => cysteine (M00021)
